AGORA2 Acinetobacter baumannii OIFC074: Purine catabolism
Organism: Acinetobacter baumannii OIFC074
13 reactions and 13 genes.

1. 5aizc decarboxylase, EC 4.1.1.21
   5-amino-1-(5-phospho-D-ribosyl)imidazole-4-carboxylate + H+ => 5-amino-1-(5-phospho-D-ribosyl)imidazole + CO2  (cytosol)
   Genes: (ACIN5074_RS18515 and ACIN5074_RS18510) or ACIN5074_RS18510 or ACIN5074_RS18515

2. Adenosine Deaminase, EC 3.5.4.4
   Adenosine + H2O + H+ => Inosine + Ammonium  (cytosol)
   Genes: ACIN5074_RS14395 or ACIN5074_RS16135

3. Purine-Nucleoside Phosphorylase (Inosine), EC 2.4.2.1, 2.4.2.15
   Inosine + phosphate <=> Hypoxanthine + alpha-D-Ribose 1-phosphate  (cytosol)
   Genes: ACIN5074_RS21235

4. Purine-Nucleoside Phosphorylase (Deoxyinosine), EC 2.4.2.1, 2.4.2.4
   Deoxyinosine + phosphate <=> 2-Deoxy-D-ribose 1-phosphate + Hypoxanthine  (cytosol)
   Genes: ACIN5074_RS21235

5. Purine-Nucleoside Phosphorylase (Deoxyadenosine), EC 2.4.2.1
   2-deoxyadenosine + phosphate <=> 2-Deoxy-D-ribose 1-phosphate + Adenine  (cytosol)
   Genes: ACIN5074_RS21235

6. Purine-Nucleoside Phosphorylase (Deoxyguanosine), EC 2.4.2.1, 2.4.2.4
   Deoxyguanosine + phosphate <=> 2-Deoxy-D-ribose 1-phosphate + Guanine  (cytosol)
   Genes: ACIN5074_RS21235

7. Guanine Deaminase, EC 3.5.4.3
   Guanine + H2O + H+ => Ammonium + Xanthine  (cytosol)
   Genes: ACIN5074_RS11870

8. xanthine phosphoribosyltransferase, EC 2.4.2.22, 2.4.2.8
   5-Phospho-alpha-D-ribose 1-diphosphate + Xanthine => Diphosphate + Xanthosine 5-phosphate  (cytosol)
   Genes: ACIN5074_RS11880 or ACIN5074_RS12840

9. Xanthine:NAD+ Oxidoreductase, EC 1.17.1.4
   H2O + NAD+ + Xanthine => H+ + NADH + Urate  (cytosol)
   Genes: ACIN5074_RS07365 and ACIN5074_RS07360 and ACIN5074_RS07365

10. Purine-Nucleoside Phosphorylase (Guanosine), EC 2.4.2.1, 2.4.2.15
   Guanosine + phosphate <=> Guanine + alpha-D-Ribose 1-phosphate  (cytosol)
   Genes: ACIN5074_RS21235

11. Allantoate amidinohydrolase, EC 3.5.3.4
   allantoate + H2O <=> (-)-Ureidoglycolate + Urea  (cytosol)
   Genes: ACIN5074_RS21565

12. (S)(+)-Allantoin racemase
   Allantoin <=> (R)-Allantoin  (cytosol)
   Genes: ACIN5074_RS18455

13. 5-Nucleotidase (IMP), EC 3.1.3.5, 3.1.3.99
   H2O + IMP => Inosine + phosphate  (cytosol)
   Genes: ACIN5074_RS10635

Genes: ACIN5074_RS18515, ACIN5074_RS18510, ACIN5074_RS14395, ACIN5074_RS16135, ACIN5074_RS21565, ACIN5074_RS18455, ACIN5074_RS11870, ACIN5074_RS10635, ACIN5074_RS21235, ACIN5074_RS11880, ACIN5074_RS12840, ACIN5074_RS07365, ACIN5074_RS07360